Aminobenzoate degradation in Escherichia coli MP021552 8
Subsystem of AGORA2 Escherichia coli MP021552 8, a genome-scale metabolic model of Escherichia coli MP021552 8, version 2.01. It holds 7 reactions and 8 genes.

1. 4 Hydroxybenzaldehyde NADP oxidoreductase
   4-Hydroxybenzaldehyde (iJN746) + Water + Nicotinamide adenine dinucleotide phosphate -> 4-hydroxybenzoate + 2 proton + Nicotinamide adenine dinucleotide phosphate - reduced  (cytosol)
   Genes: WP_001374986.1

2. 4 hydroxybenzoate carboxy lyase phenol forming
   4-hydroxybenzoate + proton <-> Carbon dioxide + Phenol  (cytosol)
   Genes: ECMP0215528_RS23715

3. 4-Nitrophenyl phosphate phosphohydrolase, EC 3.1.3.1, 3.1.3.2, 3.1.3.41
   4-nitrophenyl phosphate(2-) + Water -> proton + hydrogenphosphate + 4-Hydroxynitrobenzene, p-Nitrophenol  (cytosol)
   Genes: (ECMP0215528_RS02160 or WP_001356231.1) or WP_000114234.1

4. ATP:anthranilate N-adenylyltransferase
   anthranilate + ATP <-> N-Adenylylanthranilate + Diphosphate  (cytosol)
   Genes: ECMP0215528_RS01105

5. 4-aminobenzoate,NADPH:oxygen oxidoreductase (1-hydroxylating, decarboxylating)
   4-Aminobenzoate + 2 proton + Nicotinamide adenine dinucleotide phosphate - reduced + O2 -> 4-Aminophenol + Carbon dioxide + Water + Nicotinamide adenine dinucleotide phosphate  (cytosol)
   Genes: ECMP0215528_RS25575

6. 4-aminobenzoate,NADH:oxygen oxidoreductase (1-hydroxylating, decarboxylating)
   4-Aminobenzoate + 2 proton + Nicotinamide adenine dinucleotide - reduced + O2 -> 4-Aminophenol + Carbon dioxide + Water + Nicotinamide adenine dinucleotide  (cytosol)
   Genes: ECMP0215528_RS25575

7. Acylamide aminohydrolase, EC 3.5.1.4
   Benzamide + Water -> benzoate + Ammonium  (cytosol)
   Genes: ECMP0215528_RS01435

Genes: WP_001374986.1, ECMP0215528_RS23715, ECMP0215528_RS02160, WP_001356231.1, WP_000114234.1, ECMP0215528_RS01105, ECMP0215528_RS25575, ECMP0215528_RS01435